Propanoate metabolism in Enterococcus faecalis B1933
Subsystem of AGORA2 Enterococcus faecalis B1933, a genome-scale metabolic model of Enterococcus faecalis B1933, version 2.01. It holds 4 reactions and 4 genes.

reaction | equation | compartment | EC | gene rule | PMID
AACOAT: Acetoacetyl Coenzyme A:Acetate Coa-Transferase | Acetoacetate + ATP + CoA -> Acetoacetyl-CoA + AMP + Diphosphate | cytosol | 6.2.1.16 | SO9_RS06655 and unknown gene | -
OBTFL: 2-Oxobutanoate formate lyase | 2-Oxobutanoate + CoA -> Formate + Propanoyl-CoA | cytosol | 2.3.1.54 | SO9_RS12390 | -
PTA2: Phosphate acetyltransferase | phosphate + Propanoyl-CoA -> CoA + Propanoyl phosphate | cytosol | 2.3.1.8 | SO9_RS09080 | -
PPAKr: Propionate kinase | ADP + Propanoyl phosphate <-> ATP + Propionate | cytosol | 2.7.2.1 | SO9_RS14120 | -